A KEGG organism pathway
Organism: Mycobacterium avium subsp. avium (Prokaryotes > Bacteria > Actinomycetota > Mycobacterium)
The steps and any description are KEGG's general ones. This genome's genes are matched to them by orthology.
Only part of this genome's gene assignments is listed here.

[Reactions]
- E-Phenylitaconyl-CoA => (2S)-[(R)-Hydroxy(phenyl)methyl]succinyl-CoA. E-Phenylitaconyl-CoA + H2O <=> (2S)-[(R)-Hydroxy(phenyl)methyl]succinyl-CoA (R05599, EC 4.2.1.180). Catalysed by (E)-benzylidenesuccinyl-CoA hydratase: echA8_5 (MAA44156_01671).
- 3-Chloro-2-methyldienelactone => 3-Chloro-2-methylmaleylacetate. 3-Chloro-2-methyldienelactone + H2O <=> 3-Chloro-2-methylmaleylacetate (R09220, EC 3.1.1.45). Catalysed by carboxymethylenebutenolidase: clcD_1 (MAA44156_01792), clcD_2 (MAA44156_01973).
- 2-Chloro-5-methyl-cis-dienelactone => 2-Chloro-5-methylmaleylacetate. 2-Chloro-5-methyl-cis-dienelactone + H2O <=> 2-Chloro-5-methylmaleylacetate (R09222, EC 3.1.1.45). Catalysed by carboxymethylenebutenolidase: clcD_1, clcD_2.

The pathway described above: Toluene degradation - Mycobacterium avium subsp. avium
KEGG pathway mavm00623
Class: Metabolism > Xenobiotics biodegradation and metabolism
